Gut microbiome atlas model msp_0076: Thiamine metabolism
Organism: Blautia wexlerae (metagenomic species pangenome msp_0076)
10 reactions.
The model file names no subsystems; reactions are grouped by the subsystem or pathway that their identifiers have in BiGG, VMH, KEGG or MetaCyc, so a group may be only a fragment of its pathway.

- ATP + Toxopyrimidine => ADP + 4-Amino-5-phosphomethyl-2-methylpyrimidine in the cytosol. ATP:4-amino-5-hydroxymethyl-2-methylpyrimidine 5-phosphotransferase (EC 2.7.1.49), no gene assigned.
- ATP + 4-Amino-5-phosphomethyl-2-methylpyrimidine <=> ADP + 4-Amino-2-methyl-5-diphosphomethylpyrimidine in the cytosol. ATP:4-amino-2-methyl-5-phosphomethylpyrimidine phosphotransferase (EC 2.7.4.7), no gene assigned.
- H+ + 4-Methyl-5--2-phosphoethyl-thiazole + 4-Amino-2-methyl-5-diphosphomethylpyrimidine <=> PPi + Thiamine phosphate in the cytosol. 2-Methyl-4-amino-5-hydroxymethylpyrimidine-diphosphate:4-methyl-5- (EC 2.5.1.3), no gene assigned.
- H2O + Thiamine phosphate => Phosphate + H+ + Thiamin in the cytosol. thiamin phosphatase, extracellular (EC 3.1.3.-, 3.1.3.2), no gene assigned.
- ATP + Thiamin => AMP + TPP in the cytosol. ATP:thiamin pyrophosphotransferase (EC 2.7.6.2), no gene assigned.
- H2O + TPP => Phosphate + H+ + Thiamine phosphate in the cytosol. Thiamin diphosphate phosphohydrolase (EC 3.6.1.15), no gene assigned.
- ATP + TPP <=> ADP + Thiamin triphosphate in the cytosol. ATP:thiamin pyrophosphotransferase (EC 2.7.4.15, 2.7.6.2), no gene assigned.
- ATP + 4-Methyl-5--2-hydroxyethyl-thiazole => ADP + 4-Methyl-5--2-phosphoethyl-thiazole in the cytosol. ATP:4-methyl-5-(2-hydroxyethyl)-thiazole 2-phosphotransferase (EC 2.7.1.50), no gene assigned.
- Pyruvate + H+ + Glyceraldehyde3-phosphate => CO2 + 1-deoxy-D-xylulose5-phosphate in the cytosol. 1-Deoxy-D-xylulose-5-phosphate pyruvate-lyase (carboxylating) (EC 2.2.1.7), no gene assigned.
- L-Cysteine + C15811 <=> L-Alanine + C15812 in the cytosol. L-cysteine:[ThiI] sulfurtransferase (EC 2.8.1.7), no gene assigned.